Microbial metabolism in diverse environments - Lactiplantibacillus plantarum WCFS1
KEGG pathway lpl01120
Organism: Lactiplantibacillus plantarum WCFS1 (Prokaryotes > Bacteria > Bacilli > Lactiplantibacillus)
Projected from a reference pathway through KEGG orthologs, so not all of it need apply to this organism.
Class: Pathway map

## Pentose phosphate pathway (Pentose phosphate cycle) (module M00004, complete in this genome)
1) beta-D-Glucose 6-phosphate <=> D-Glucono-1,5-lactone 6-phosphate. beta-D-Glucose 6-phosphate + NADP+ <=> D-Glucono-1,5-lactone 6-phosphate + NADPH + H+ (R02736, EC 1.1.1.363, 1.1.1.49). Catalysed by glucose-6-phosphate 1-dehydrogenase: gpd (lp_2681). Alternatively: beta-D-Glucose 6-phosphate + NAD+ <=> D-Glucono-1,5-lactone 6-phosphate + NADH + H+ (R10907, EC 1.1.1.363). Catalysed by glucose-6-phosphate 1-dehydrogenase: gpd.
2) D-Glucono-1,5-lactone 6-phosphate <=> 6-Phospho-D-gluconate. D-Glucono-1,5-lactone 6-phosphate + H2O <=> 6-Phospho-D-gluconate (R02035, EC 3.1.1.31). Catalysed by 6-phosphogluconolactonase: lp_2219.
3) 6-Phospho-D-gluconate <=> D-Ribulose 5-phosphate. 6-Phospho-D-gluconate + NADP+ <=> D-Ribulose 5-phosphate + CO2 + NADPH + H+ (R01528, EC 1.1.1.44). Catalysed by 6-phosphogluconate dehydrogenase: lp_1251, gnd2 (lp_1541). Alternatively: 6-Phospho-D-gluconate + NAD+ <=> D-Ribulose 5-phosphate + CO2 + NADH + H+ (R10221, EC 1.1.1.343). Catalysed by 6-phosphogluconate dehydrogenase: lp_1251, gnd2.
4) D-Ribulose 5-phosphate <=> D-Xylulose 5-phosphate (R01529, EC 5.1.3.1). Catalysed by ribulose-phosphate 3-epimerase: rpe (lp_1621).
5) From the product of step 3: D-Ribulose 5-phosphate <=> D-Ribose 5-phosphate. D-Ribose 5-phosphate <=> D-Ribulose 5-phosphate (R01056, EC 5.3.1.6). Catalysed by ribose 5-phosphate isomerase A: rpiA2 (lp_0354), rpiA1 (lp_0602).
6) D-Ribose 5-phosphate + D-Xylulose 5-phosphate <=> Sedoheptulose 7-phosphate + D-Glyceraldehyde 3-phosphate. Sedoheptulose 7-phosphate + D-Glyceraldehyde 3-phosphate <=> D-Ribose 5-phosphate + D-Xylulose 5-phosphate (R01641, EC 2.2.1.1). Catalysed by transketolase: tkt2 (lp_1083), tkt3 (lp_3135), tkt4 (lp_3538).
7) Sedoheptulose 7-phosphate + D-Glyceraldehyde 3-phosphate <=> D-Erythrose 4-phosphate + D-Fructose 6-phosphate (R08575, EC 2.2.1.2). Catalysed by transaldolase: tal2 (lp_3539).
8) D-Erythrose 4-phosphate + D-Xylulose 5-phosphate <=> D-Fructose 6-phosphate + D-Glyceraldehyde 3-phosphate. D-Fructose 6-phosphate + D-Glyceraldehyde 3-phosphate <=> D-Erythrose 4-phosphate + D-Xylulose 5-phosphate (R01067, EC 2.2.1.1). Catalysed by transketolase: tkt2, tkt3, tkt4.
9) D-Fructose 6-phosphate <=> alpha-D-Glucose 6-phosphate. alpha-D-Glucose 6-phosphate <=> D-Fructose 6-phosphate (R13199, EC 5.3.1.9). Catalysed by glucose-6-phosphate isomerase: pgi (lp_2502).
10) alpha-D-Glucose 6-phosphate <=> beta-D-Glucose 6-phosphate (R02739, EC 5.3.1.9). Catalysed by glucose-6-phosphate isomerase: pgi.

## Phosphate acetyltransferase-acetate kinase pathway, acetyl-CoA => acetate (module M00579, complete in this genome)
1) Acetyl-CoA <=> Acetyl phosphate. Acetyl-CoA + Orthophosphate <=> CoA + Acetyl phosphate (R00230, EC 2.3.1.8). Catalysed by phosphate acetyltransferase: pta (lp_0807).
2) Acetyl phosphate <=> Acetate. ATP + Acetate <=> ADP + Acetyl phosphate (R00315, EC 2.7.2.1). Catalysed by acetate kinase: ack1 (lp_0210), ack2 (lp_0310), ack3 (lp_2242).

## Reductive pentose phosphate cycle (Calvin cycle) (module M00165, partly present)
1) CO2 + D-Ribulose 1,5-bisphosphate <=> 3-Phospho-D-glycerate. Reaction R00024. No gene is listed for this step.
2) 3-Phospho-D-glycerate <=> 3-Phospho-D-glyceroyl phosphate. ATP + 3-Phospho-D-glycerate <=> ADP + 3-Phospho-D-glyceroyl phosphate (R01512, EC 2.7.2.3). Catalysed by phosphoglycerate kinase: pgk (lp_0790).
3) 3-Phospho-D-glyceroyl phosphate <=> D-Glyceraldehyde 3-phosphate. D-Glyceraldehyde 3-phosphate + Orthophosphate + NAD+ <=> 3-Phospho-D-glyceroyl phosphate + NADH + H+ (R01061, EC 1.2.1.12). Catalysed by glyceraldehyde 3-phosphate dehydrogenase (phosphorylating): gapB (lp_0789).
4) D-Glyceraldehyde 3-phosphate <=> Glycerone phosphate (R01015, EC 5.3.1.1). Catalysed by triosephosphate isomerase (TIM): tpiA (lp_0791).
5) D-Glyceraldehyde 3-phosphate + Glycerone phosphate <=> D-Fructose 1,6-bisphosphate. D-Fructose 1,6-bisphosphate <=> Glycerone phosphate + D-Glyceraldehyde 3-phosphate (R01068, EC 4.1.2.13). Catalysed by fructose-bisphosphate aldolase, class II: fba (lp_0330).
6) D-Fructose 1,6-bisphosphate <=> D-Fructose 6-phosphate. Reaction R00762. No gene is listed for this step.
7) D-Fructose 6-phosphate + D-Glyceraldehyde 3-phosphate <=> D-Erythrose 4-phosphate + D-Xylulose 5-phosphate. Reaction R01067 (tkt2, tkt3, tkt4), as in step 8 of module M00004.
8) D-Erythrose 4-phosphate + Glycerone phosphate <=> Sedoheptulose 1,7-bisphosphate. Sedoheptulose 1,7-bisphosphate <=> Glycerone phosphate + D-Erythrose 4-phosphate (R01829, EC 4.1.2.13). Catalysed by fructose-bisphosphate aldolase, class II: fba.
9) From the product of step 7: D-Erythrose 4-phosphate + D-Fructose 6-phosphate <=> Sedoheptulose 7-phosphate + D-Glyceraldehyde 3-phosphate. Reaction R08575 (tal2), as in step 7 of module M00004.
10) From the product of step 8: Sedoheptulose 1,7-bisphosphate <=> Sedoheptulose 7-phosphate. Reaction R01845. No gene is listed for this step.
11) Sedoheptulose 7-phosphate + D-Glyceraldehyde 3-phosphate <=> D-Ribose 5-phosphate + D-Xylulose 5-phosphate. Reaction R01641 (tkt2, tkt3, tkt4), as in step 6 of module M00004.
12) D-Ribose 5-phosphate <=> D-Ribulose 5-phosphate. Reaction R01056 (rpiA2, rpiA1), as in step 5 of module M00004.
13) From the product of step 11: D-Xylulose 5-phosphate <=> D-Ribulose 5-phosphate. Reaction R01529 (rpe), as in step 4 of module M00004.
14) D-Ribulose 5-phosphate <=> D-Ribulose 1,5-bisphosphate. Reaction R01523. No gene is listed for this step.

## Dissimilatory nitrate reduction, nitrate => ammonia (module M00530, partly present)
1) Nitrate <=> Nitrite. Nitrite + Acceptor + H2O <=> Nitrate + Reduced acceptor (R00798, EC 1.7.99.-). Catalysed by nitrate reductase / nitrite oxidoreductase, alpha subunit: narG (lp_1497); nitrate reductase / nitrite oxidoreductase, beta subunit: narH (lp_1498); nitrate reductase gamma subunit: narI (lp_1500). Alternatively: Nitrate + Hydroquinone <=> Nitrite + Quinone + H2O (R09497, EC 1.7.5.1). Catalysed by nitrate reductase / nitrite oxidoreductase, alpha subunit: narG; nitrate reductase / nitrite oxidoreductase, beta subunit: narH; nitrate reductase gamma subunit: narI.
2) Nitrite <=> Ammonia. Reaction R00787 or R05712. No gene is listed for this step.

## Further reactions
- Acetyl-CoA <=> Malonyl-CoA. ATP + Acetyl-CoA + HCO3- <=> ADP + Orthophosphate + Malonyl-CoA (R00742, EC 6.4.1.2). Catalysed by acetyl-CoA carboxylase, biotin carboxylase subunit: accC1 (lp_0590), accC2 (lp_1678); acetyl-CoA carboxylase carboxyl transferase subunit alpha: accA1 (lp_0592), accA2 (lp_1680); acetyl-CoA carboxylase carboxyl transferase subunit beta: accD1 (lp_0591), accD2 (lp_1679); acetyl-CoA carboxylase biotin carboxyl carrier protein: accB3 (lp_0362), accB1 (lp_0589), accB2 (lp_1676).
- Fumarate <=> (S)-Malate. (S)-Malate <=> Fumarate + H2O (R01082, EC 4.2.1.2). Catalysed by fumarate hydratase, class II: fum (lp_1112).
- 2-Hydroxymuconate <=> gamma-Oxalocrotonate (R03966, EC 5.3.2.6). Catalysed by 4-oxalocrotonate tautomerase: xylH (lp_1712).
- Acetaldehyde <=> Acetyl-CoA. Acetaldehyde + CoA + NAD+ <=> Acetyl-CoA + NADH + H+ (R00228, EC 1.2.1.10). Catalysed by acetaldehyde dehydrogenase / alcohol dehydrogenase: acdH (lp_0329), adhE (lp_3662).
- 2-Hydroxy-5-methyl-cis,cis-muconate <=> 2-Oxo-5-methyl-cis-muconate (R05389, EC 5.3.2.6). Catalysed by 4-oxalocrotonate tautomerase: xylH.
- Pyruvate <=> Phosphoenolpyruvate. ATP + Pyruvate + H2O <=> AMP + Phosphoenolpyruvate + Orthophosphate (R00199, EC 2.7.9.2). Catalysed by pyruvate, water dikinase: pps (lp_1912).
- Pyruvate <=> Oxaloacetate. ATP + Pyruvate + HCO3- <=> ADP + Orthophosphate + Oxaloacetate (R00344, EC 6.4.1.1). Catalysed by pyruvate carboxylase: pycA (lp_2136).
- 2-Oxoglutarate <=> L-Glutamate. L-Glutamate + NADP+ + H2O <=> 2-Oxoglutarate + Ammonia + NADPH + H+ (R00248, EC 1.4.1.4). Catalysed by glutamate dehydrogenase (NADP+): gdh (lp_1169).
- 5-Oxopentanoate <=> Glutarate. 5-Oxopentanoate + NAD+ + H2O <=> Glutarate + NADH + H+ (R02401, EC 1.2.1.20). Catalysed by succinate-semialdehyde dehydrogenase / glutarate-semialdehyde dehydrogenase: gabD (lp_3092).
- Glycine <=> L-Serine. 5,10-Methylenetetrahydrofolate + Glycine + H2O <=> Tetrahydrofolate + L-Serine (R00945, EC 2.1.2.1). Catalysed by glycine hydroxymethyltransferase: glyA (lp_2375).
- D-Glycerate <=> 2-Phospho-D-glycerate. D-Glycerate + ATP <=> 2-Phospho-D-glycerate + ADP (R08572, EC 2.7.1.165). Catalysed by glycerate 2-kinase: glyK (lp_3266).
- 2-Phospho-D-glycerate <=> Phosphoenolpyruvate. 2-Phospho-D-glycerate <=> Phosphoenolpyruvate + H2O (R00658, EC 4.2.1.11). Catalysed by enolase 1/2/3: enoA1 (lp_0792), enoA2 (lp_1920).
- 4-Methylbenzyl alcohol <=> p-Tolualdehyde. 4-Methylbenzyl alcohol + NAD+ <=> p-Tolualdehyde + NADH + H+ (R05282, EC 1.1.1.90). Catalysed by aryl-alcohol dehydrogenase: lp_3054.
- 2-Methylbenzyl alcohol <=> 2-Methylbenzaldehyde. 2-Methylbenzyl alcohol + NAD+ <=> 2-Methylbenzaldehyde + NADH + H+ (R05348, EC 1.1.1.90). Catalysed by aryl-alcohol dehydrogenase: lp_3054.
- 3-Methylbenzyl alcohol <=> 3-Methylbenzaldehyde. 3-Methylbenzyl alcohol + NAD+ <=> 3-Methylbenzaldehyde + NADH + H+ (R05347, EC 1.1.1.90). Catalysed by aryl-alcohol dehydrogenase: lp_3054.
- Formate + Tetrahydrofolate <=> 10-Formyltetrahydrofolate. Tetrahydrofolate + Formate + ATP <=> ADP + Orthophosphate + 10-Formyltetrahydrofolate (R00943, EC 6.3.4.3). Catalysed by formate--tetrahydrofolate ligase: fhs (lp_1779).
- 10-Formyltetrahydrofolate <=> 5,10-Methenyltetrahydrofolate. 5,10-Methenyltetrahydrofolate + H2O <=> 10-Formyltetrahydrofolate + H+ (R01655, EC 3.5.4.9). Catalysed by methylenetetrahydrofolate dehydrogenase (NADP+) / methenyltetrahydrofolate cyclohydrolase: folD (lp_1599).
- 5,10-Methenyltetrahydrofolate <=> 5,10-Methylenetetrahydrofolate. 5,10-Methylenetetrahydrofolate + NADP+ <=> 5,10-Methenyltetrahydrofolate + NADPH (R01220, EC 1.5.1.5). Catalysed by methylenetetrahydrofolate dehydrogenase (NADP+) / methenyltetrahydrofolate cyclohydrolase: folD.
- 5,10-Methylenetetrahydrofolate <=> 5-Methyltetrahydrofolate. 5-Methyltetrahydrofolate + NAD+ <=> 5,10-Methylenetetrahydrofolate + NADH + H+ (R07168, EC 1.5.1.54). Catalysed by methionine synthase / methylenetetrahydrofolate reductase (NADH): lp_1374.
- L-Aspartate <=> 4-Phospho-L-aspartate. ATP + L-Aspartate <=> ADP + 4-Phospho-L-aspartate (R00480, EC 2.7.2.4). Catalysed by aspartate kinase: thrA1 (lp_0979), thrA2 (lp_2308).
- 4-Phospho-L-aspartate <=> L-Aspartate 4-semialdehyde. L-Aspartate 4-semialdehyde + Orthophosphate + NADP+ <=> 4-Phospho-L-aspartate + NADPH + H+ (R02291, EC 1.2.1.11). Catalysed by aspartate-semialdehyde dehydrogenase: asd1 (lp_1346), asd2 (lp_2570).
- Ascorbate <=> L-Ascorbate 6-phosphate. Protein N(pi)-phospho-L-histidine + Ascorbate <=> Protein histidine + L-Ascorbate 6-phosphate (R07671, EC 2.7.1.194). Catalysed by ascorbate PTS system EIIA or EIIAB component: pts34A (lp_3542); ascorbate PTS system EIIB component: pts25B (lp_3137), pts34B (lp_3541); ascorbate PTS system EIIC component: lp_3540.
- L-Ribulose 5-phosphate <=> D-Xylulose 5-phosphate (R05850, EC 5.1.3.4). Catalysed by L-ribulose-5-phosphate 4-epimerase: araD (lp_3555).
- 2-Dehydro-3-deoxy-D-gluconate <=> 2-Dehydro-3-deoxy-6-phospho-D-gluconate. ATP + 2-Dehydro-3-deoxy-D-gluconate <=> ADP + 2-Dehydro-3-deoxy-6-phospho-D-gluconate (R01541, EC 2.7.1.45). Catalysed by 2-dehydro-3-deoxygluconokinase: kdgK (lp_0253).
- Glycerone <=> Glycerone phosphate. ATP + Glycerone <=> ADP + Glycerone phosphate (R01011, EC 2.7.1.29). Catalysed by triose/dihydroxyacetone kinase / FAD-AMP lyase (cyclizing): dak1A (lp_0166).
- D-Fructose 6-phosphate <=> D-Fructose 1,6-bisphosphate. ATP + D-Fructose 6-phosphate <=> ADP + D-Fructose 1,6-bisphosphate (R00756, EC 2.7.1.11). Catalysed by 6-phosphofructokinase 1: pfk (lp_1898).
- Oxaloacetate <=> Phosphoenolpyruvate. ATP + Oxaloacetate <=> ADP + Phosphoenolpyruvate + CO2 (R00341, EC 4.1.1.49). Catalysed by phosphoenolpyruvate carboxykinase (ATP): pck (lp_3418).
- Sulfate <=> Adenylyl sulfate. ATP + Sulfate <=> Diphosphate + Adenylyl sulfate (R00529, EC 2.7.7.4). Catalysed by sulfate adenylyltransferase: cysD (lp_1378).
- Adenylyl sulfate <=> 3'-Phosphoadenylyl sulfate. ATP + Adenylyl sulfate <=> ADP + 3'-Phosphoadenylyl sulfate (R00509, EC 2.7.1.25). Catalysed by adenylylsulfate kinase: cysC (lp_1379).
- Benzyl alcohol <=> Benzaldehyde. Benzyl alcohol + NAD+ <=> Benzaldehyde + NADH + H+ (R01763, EC 1.1.1.90). Catalysed by aryl-alcohol dehydrogenase: lp_3054.
- Glycolate <=> Glyoxylate. Glycolate + Oxygen <=> Glyoxylate + Hydrogen peroxide (R00475, EC 1.1.3.15). Catalysed by glycolate dehydrogenase FAD-linked subunit: glcD (lp_0291).
- Glycolate <=> Glyoxylate. Glycolate + Acceptor <=> Glyoxylate + Reduced acceptor (R00476, EC 1.1.99.14). Catalysed by glycolate dehydrogenase FAD-linked subunit: glcD.
- Pyruvate <=> Phosphoenolpyruvate. ATP + Pyruvate <=> ADP + Phosphoenolpyruvate (R00200, EC 2.7.1.40). Catalysed by pyruvate kinase: pyk (lp_1897).
- Phosphonoacetaldehyde <=> Acetaldehyde. Phosphonoacetaldehyde + H2O <=> Acetaldehyde + Orthophosphate (R00747, EC 3.11.1.1). Catalysed by phosphonoacetaldehyde hydrolase: phnX (lp_0711).
- Pyruvate <=> Acetyl-CoA. Pyruvate + CoA + NAD+ <=> Acetyl-CoA + CO2 + NADH + H+ (R00209, EC 1.2.1.104). Catalysed by pyruvate dehydrogenase E1 component subunit alpha: pdhA (lp_2154); pyruvate dehydrogenase E1 component subunit beta: pdhB (lp_2153); dihydrolipoyl dehydrogenase: pdhD (lp_2151); pyruvate dehydrogenase E2 component (dihydrolipoyllysine-residue acetyltransferase): pdhC (lp_2152).
- Pyruvate <=> Acetyl-CoA. Acetyl-CoA + Formate <=> CoA + Pyruvate (R00212, EC 2.3.1.54). Catalysed by formate C-acetyltransferase: pflB (lp_3313).
- Succinate semialdehyde <=> Succinate. Succinate semialdehyde + NAD+ + H2O <=> Succinate + NADH + H+ (R00713, EC 1.2.1.16). Catalysed by succinate-semialdehyde dehydrogenase / glutarate-semialdehyde dehydrogenase: gabD.
- Succinate semialdehyde <=> Succinate. Succinate semialdehyde + NADP+ + H2O <=> Succinate + NADPH + H+ (R00714, EC 1.2.1.16, 1.2.1.79). Catalysed by succinate-semialdehyde dehydrogenase / glutarate-semialdehyde dehydrogenase: gabD.
- 2-Oxoglutarate <=> Succinyl-CoA. 2-Oxoglutarate + CoA + NAD+ <=> Succinyl-CoA + CO2 + NADH + H+ (R08549, EC 1.2.1.105). Catalysed by dihydrolipoyl dehydrogenase: pdhD.
- L-Glutamate <=> 4-Aminobutanoate. L-Glutamate <=> 4-Aminobutanoate + CO2 (R00261, EC 4.1.1.15). Catalysed by glutamate decarboxylase: gadB (lp_3420).
- 3-Phospho-D-glycerate <=> 3-Phosphonooxypyruvate. 3-Phospho-D-glycerate + NAD+ <=> 3-Phosphonooxypyruvate + NADH + H+ (R01513, EC 1.1.1.95). Catalysed by D-3-phosphoglycerate dehydrogenase / 2-oxoglutarate reductase: serA (lp_0203).
- D-Fructose 6-phosphate <=> D-Erythrose 4-phosphate. D-Fructose 6-phosphate + Orthophosphate <=> Acetyl phosphate + D-Erythrose 4-phosphate + H2O (R00761, EC 4.1.2.22). Catalysed by xylulose-5-phosphate/fructose-6-phosphate phosphoketolase: xpkA (lp_2659), xfp (lp_3551).
- D-Ribose 5-phosphate <=> 5-Phospho-alpha-D-ribose 1-diphosphate. ATP + D-Ribose 5-phosphate <=> AMP + 5-Phospho-alpha-D-ribose 1-diphosphate (R01049, EC 2.7.6.1). Catalysed by ribose-phosphate pyrophosphokinase: prs1 (lp_0471), prs2 (lp_2166).
- L-Serine <=> O-Acetyl-L-serine. L-Serine + Acetyl-CoA <=> O-Acetyl-L-serine + CoA (R00586, EC 2.3.1.30). Catalysed by serine O-acetyltransferase: cysE (lp_0254).
- Hydrogen sulfide + O-Acetyl-L-serine <=> Acetate + L-Cysteine. O-Acetyl-L-serine + Hydrogen sulfide <=> L-Cysteine + Acetate (R00897, EC 2.5.1.47). Catalysed by cysteine synthase: cbs (lp_0256).
- L-Serine <=> 5,10-Methylenetetrahydromethanopterin. L-Serine + 5,6,7,8-Tetrahydromethanopterin <=> 5,10-Methylenetetrahydromethanopterin + Glycine + H2O (R09099, EC 2.1.2.1). Catalysed by glycine hydroxymethyltransferase: glyA.
- 2-Phospho-D-glycerate <=> 3-Phospho-D-glycerate (R01518, EC 5.4.2.11). Catalysed by 2,3-bisphosphoglycerate-dependent phosphoglycerate mutase: pgm2 (lp_0597), pmg9 (lp_3170).
- alpha-D-Glucose 6-phosphate <=> beta-D-Fructose 6-phosphate (R02740, EC 5.3.1.9). Catalysed by glucose-6-phosphate isomerase: pgi.
- D-Gluconic acid <=> 6-Phospho-D-gluconate. ATP + D-Gluconic acid <=> ADP + 6-Phospho-D-gluconate (R01737, EC 2.7.1.12). Catalysed by gluconokinase: gntK (lp_1250).
- L-Aspartate 4-semialdehyde <=> (2S,4S)-4-Hydroxy-2,3,4,5-tetrahydrodipicolinate. L-Aspartate 4-semialdehyde + Pyruvate <=> (2S,4S)-4-Hydroxy-2,3,4,5-tetrahydrodipicolinate + H2O (R10147, EC 4.3.3.7). Catalysed by 4-hydroxy-tetrahydrodipicolinate synthase: dapA1 (lp_2123), dapA2 (lp_2685).
- 2-Oxohept-3-enedioate <=> 2,4-Dihydroxyhept-2-enedioate. 2-Oxohept-3-enedioate + H2O <=> 2,4-Dihydroxyhept-2-enedioate (R04132, EC 4.2.1.-). Catalysed by 2-oxo-hept-3-ene-1,7-dioate hydratase: lp_3666.
- Ammonia <=> L-Glutamine. ATP + L-Glutamate + Ammonia <=> ADP + Orthophosphate + L-Glutamine (R00253, EC 6.3.1.2). Catalysed by glutamine synthetase: glnA (lp_1581).
- 3'-Phosphoadenylyl sulfate <=> Adenylyl sulfate. 3'-Phosphoadenylyl sulfate + H2O <=> Adenylyl sulfate + Orthophosphate (R00508, EC 3.1.3.7). Catalysed by bifunctional oligoribonuclease and PAP phosphatase NrnA: lp_1380, lp_2279.
- O-Succinyl-L-homoserine + Hydrogen sulfide <=> L-Homocysteine + Succinate (R01288, EC 2.5.1.48). Catalysed by cystathionine gamma-synthase: cgs (lp_2634).
- D-Glucose 1-phosphate <=> UDP-glucose. UTP + D-Glucose 1-phosphate <=> Diphosphate + UDP-glucose (R00289, EC 2.7.7.9). Catalysed by UTP--glucose-1-phosphate uridylyltransferase: galU (lp_0757).
- (R)-Lactate <=> Pyruvate. (R)-Lactate + NAD+ <=> Pyruvate + NADH + H+ (R00704, EC 1.1.1.28). Catalysed by D-lactate dehydrogenase: ldhD (lp_2057).
- Ethanol <=> Acetaldehyde. Ethanol + NAD+ <=> Acetaldehyde + NADH + H+ (R00754, EC 1.1.1.1). Catalysed by alcohol dehydrogenase: lp_0082, adh1 (lp_1665), adh2 (lp_2873); acetaldehyde dehydrogenase / alcohol dehydrogenase: acdH, adhE.
- D-Fructose 1-phosphate <=> Glycerone phosphate. D-Fructose 1-phosphate <=> Glycerone phosphate + D-Glyceraldehyde (R02568, EC 4.1.2.13). Catalysed by fructose-bisphosphate aldolase, class II: fba.
- alpha-D-Glucose <=> beta-D-Glucose (R01602, EC 5.1.3.3). Catalysed by aldose 1-epimerase: galM1 (lp_0826), galM2 (lp_1731), galM3 (lp_3487).
- beta-D-Glucose <=> beta-D-Glucose 6-phosphate. ATP + beta-D-Glucose <=> ADP + beta-D-Glucose 6-phosphate (R01600, EC 2.7.1.2). Catalysed by glucokinase: lp_1573.
- alpha-D-Glucose <=> alpha-D-Glucose 6-phosphate. ATP + alpha-D-Glucose <=> ADP + alpha-D-Glucose 6-phosphate (R01786, EC 2.7.1.2). Catalysed by glucokinase: lp_1573.
- D-Glucose 1-phosphate <=> alpha-D-Glucose 6-phosphate (R00959, EC 5.4.2.2). Catalysed by phosphoglucomutase: pgm (lp_0764).
- Butanal <=> Butanoyl-CoA. Butanal + CoA + NAD+ <=> Butanoyl-CoA + NADH + H+ (R01172, EC 1.2.1.10). Catalysed by acetaldehyde dehydrogenase / alcohol dehydrogenase: acdH, adhE.
- myo-Inositol <=> 2,4,6/3,5-Pentahydroxycyclohexanone. myo-Inositol + NAD+ <=> 2,4,6/3,5-Pentahydroxycyclohexanone + NADH + H+ (R01183, EC 1.1.1.18). Catalysed by myo-inositol 2-dehydrogenase / D-chiro-inositol 1-dehydrogenase: lp_3605, iolG (lp_3606), lp_3608, lp_3612.
- 2,4,6/3,5-Pentahydroxycyclohexanone <=> 3D-3,5/4-Trihydroxycyclohexane-1,2-dione. 2,4,6/3,5-Pentahydroxycyclohexanone <=> 3D-3,5/4-Trihydroxycyclohexane-1,2-dione + H2O (R02782, EC 4.2.1.44). Catalysed by inosose dehydratase: iolE (lp_3607).
- Benzoyl phosphate <=> Benzoate. Benzoyl phosphate + H2O <=> Benzoate + Orthophosphate (R01421, EC 3.6.1.7). Catalysed by acylphosphatase: lp_1554.
- Pyridoxine <=> Pyridoxal. Pyridoxine + NADP+ <=> Pyridoxal + NADPH + H+ (R01708, EC 1.1.1.65). Catalysed by pyridoxine 4-dehydrogenase: lp_0137.
- L-Homoserine <=> O-Phospho-L-homoserine. ATP + L-Homoserine <=> ADP + O-Phospho-L-homoserine (R01771, EC 2.7.1.39). Catalysed by homoserine kinase: thrB (lp_0572).
- O-Phospho-L-homoserine <=> L-Threonine. O-Phospho-L-homoserine + H2O <=> L-Threonine + Orthophosphate (R01466, EC 4.2.3.1). Catalysed by threonine synthase: thrC (lp_2758).
- L-Homoserine <=> L-Aspartate 4-semialdehyde. L-Homoserine + NAD+ <=> L-Aspartate 4-semialdehyde + NADH + H+ (R01773, EC 1.1.1.3). Catalysed by homoserine dehydrogenase: hom2 (lp_0571), hom1 (lp_2535).
- L-Homoserine <=> L-Aspartate 4-semialdehyde. L-Homoserine + NADP+ <=> L-Aspartate 4-semialdehyde + NADPH + H+ (R01775, EC 1.1.1.3). Catalysed by homoserine dehydrogenase: hom2, hom1.
- L-Homoserine <=> O-Succinyl-L-homoserine. Succinyl-CoA + L-Homoserine <=> CoA + O-Succinyl-L-homoserine (R01777, EC 2.3.1.46). Catalysed by homoserine O-succinyltransferase/O-acetyltransferase: metA (lp_2537).
- L-Rhamnose <=> L-Rhamnulose (R02437, EC 5.3.1.14). Catalysed by L-rhamnose isomerase: rhaA (lp_3593).
- L-Rhamnulose <=> L-Rhamnulose 1-phosphate. ATP + L-Rhamnulose <=> ADP + L-Rhamnulose 1-phosphate (R03014, EC 2.7.1.5). Catalysed by rhamnulokinase: rhaB (lp_3595).
- L-Rhamnulose 1-phosphate <=> (S)-Lactaldehyde + Glycerone phosphate. L-Rhamnulose 1-phosphate <=> Glycerone phosphate + (S)-Lactaldehyde (R02263, EC 4.1.2.19). Catalysed by rhamnulose-1-phosphate aldolase: rhaD (lp_3592).
- (S)-Lactate <=> Pyruvate. (S)-Lactate + NAD+ <=> Pyruvate + NADH + H+ (R00703, EC 1.1.1.27). Catalysed by L-lactate dehydrogenase: hicD1 (lp_0350), ldhL1 (lp_0537), ldhL2 (lp_1101), hicD2 (lp_1245), hicD3 (lp_2349).
- (S)-Lactate <=> (S)-Malate. (S)-Malate <=> (S)-Lactate + CO2 (R11074, EC 4.1.1.101). Catalysed by malolactic enzyme: mleS (lp_1118).
- 4-Hydroxyphenylacetate <=> 3,4-Dihydroxyphenylacetate. 4-Hydroxyphenylacetate + Oxygen + NADH + H+ <=> 3,4-Dihydroxyphenylacetate + NAD+ + H2O (R02698, EC 1.14.14.9). Catalysed by 4-hydroxyphenylacetate 3-monooxygenase: lp_0070.
- N-Succinyl-LL-2,6-diaminoheptanedioate <=> LL-2,6-Diaminoheptanedioate. N-Succinyl-LL-2,6-diaminoheptanedioate + H2O <=> Succinate + LL-2,6-Diaminoheptanedioate (R02734, EC 3.5.1.18). Catalysed by succinyl-diaminopimelate desuccinylase: dapE1 (lp_1923), dapE2 (lp_2855).
- LL-2,6-Diaminoheptanedioate <=> meso-2,6-Diaminoheptanedioate (R02735, EC 5.1.1.7). Catalysed by diaminopimelate epimerase: dapF (lp_2185).
- meso-2,6-Diaminoheptanedioate <=> L-Lysine. meso-2,6-Diaminoheptanedioate <=> L-Lysine + CO2 (R00451, EC 4.1.1.20). Catalysed by diaminopimelate decarboxylase: lysA (lp_1713).
- L-Fuculose 1-phosphate <=> (S)-Lactaldehyde + Glycerone phosphate. L-Fuculose 1-phosphate <=> Glycerone phosphate + (S)-Lactaldehyde (R02262, EC 4.1.2.17). Catalysed by L-fuculose-phosphate aldolase: lp_3603.
- D-Fructose <=> D-Fructose 1-phosphate. Protein N(pi)-phospho-L-histidine + D-Fructose <=> Protein histidine + D-Fructose 1-phosphate (R03232, EC 2.7.1.202). Catalysed by fructose PTS system EIIB component: pts10B (lp_0587); fructose PTS system EIIBC or EIIC component: fruA (lp_2097).
- 2-Carboxy-2,5-dihydro-5-oxofuran-2-acetate <=> 2-Oxo-2,3-dihydrofuran-5-acetate. 2-Carboxy-2,5-dihydro-5-oxofuran-2-acetate <=> 2-Oxo-2,3-dihydrofuran-5-acetate + CO2 (R03470, EC 4.1.1.44). Catalysed by 4-carboxymuconolactone decarboxylase: cmd (lp_2852).
- 2-Aminoethylphosphonate <=> Phosphonoacetaldehyde. 2-Aminoethylphosphonate + Pyruvate <=> Phosphonoacetaldehyde + L-Alanine (R04152, EC 2.6.1.37). Catalysed by 2-aminoethylphosphonate-pyruvate transaminase: phnW (lp_0710).
- O-Phospho-L-serine <=> 3-Phosphonooxypyruvate. O-Phospho-L-serine + 2-Oxoglutarate <=> 3-Phosphonooxypyruvate + L-Glutamate (R04173, EC 2.6.1.52). Catalysed by phosphoserine aminotransferase: serC (lp_0204).
- 2,3,4,5-Tetrahydrodipicolinate <=> (2S,4S)-4-Hydroxy-2,3,4,5-tetrahydrodipicolinate. 2,3,4,5-Tetrahydrodipicolinate + NAD+ + H2O <=> (2S,4S)-4-Hydroxy-2,3,4,5-tetrahydrodipicolinate + NADH + H+ (R04198, EC 1.17.1.8). Catalysed by 4-hydroxy-tetrahydrodipicolinate reductase: dapB (lp_1874).
- 2,3,4,5-Tetrahydrodipicolinate <=> (2S,4S)-4-Hydroxy-2,3,4,5-tetrahydrodipicolinate. 2,3,4,5-Tetrahydrodipicolinate + NADP+ + H2O <=> (2S,4S)-4-Hydroxy-2,3,4,5-tetrahydrodipicolinate + NADPH + H+ (R04199, EC 1.17.1.8). Catalysed by 4-hydroxy-tetrahydrodipicolinate reductase: dapB.
- 2,3,4,5-Tetrahydrodipicolinate <=> N-Succinyl-2-L-amino-6-oxoheptanedioate. Succinyl-CoA + 2,3,4,5-Tetrahydrodipicolinate + H2O <=> CoA + N-Succinyl-2-L-amino-6-oxoheptanedioate (R04365, EC 2.3.1.117). Catalysed by 2,3,4,5-tetrahydropyridine-2,6-dicarboxylate N-succinyltransferase: dapD (lp_2264).
- N-Succinyl-LL-2,6-diaminoheptanedioate <=> N-Succinyl-2-L-amino-6-oxoheptanedioate. N-Succinyl-LL-2,6-diaminoheptanedioate + 2-Oxoglutarate <=> N-Succinyl-2-L-amino-6-oxoheptanedioate + L-Glutamate (R04475, EC 2.6.1.17). Catalysed by acetylornithine/N-succinyldiaminopimelate aminotransferase: argD (lp_0531).
- Chloroacetic acid <=> Glycolate. Chloroacetic acid + H2O <=> Glycolate + Hydrochloric acid (R05287, EC 3.8.1.2). Catalysed by 2-haloacid dehalogenase: lp_2835.
- trans-3-Chloro-2-propene-1-ol <=> trans-3-Chloroallyl aldehyde. trans-3-Chloro-2-propene-1-ol + NAD+ <=> trans-3-Chloroallyl aldehyde + NADH + H+ (R05233, EC 1.1.1.1). Catalysed by alcohol dehydrogenase: lp_0082, adh1, adh2; acetaldehyde dehydrogenase / alcohol dehydrogenase: acdH, adhE.
- cis-3-Chloro-2-propene-1-ol <=> cis-3-Chloroallyl aldehyde. cis-3-Chloro-2-propene-1-ol + NAD+ <=> cis-3-Chloroallyl aldehyde + NADH + H+ (R05234, EC 1.1.1.1). Catalysed by alcohol dehydrogenase: lp_0082, adh1, adh2; acetaldehyde dehydrogenase / alcohol dehydrogenase: acdH, adhE.
- 1-Hydroxymethylnaphthalene <=> 1-Naphthaldehyde. 1-Hydroxymethylnaphthalene + NAD+ <=> 1-Naphthaldehyde + NADH + H+ (R06917, EC 1.1.1.1). Catalysed by alcohol dehydrogenase: lp_0082, adh1, adh2; acetaldehyde dehydrogenase / alcohol dehydrogenase: acdH, adhE.
- (2-Naphthyl)methanol <=> 2-Naphthaldehyde. (2-Naphthyl)methanol + NAD+ <=> 2-Naphthaldehyde + NADH + H+ (R06927, EC 1.1.1.1). Catalysed by alcohol dehydrogenase: lp_0082, adh1, adh2; acetaldehyde dehydrogenase / alcohol dehydrogenase: acdH, adhE.
- Gallate <=> 1,2,3-Trihydroxybenzene. Gallate <=> 1,2,3-Trihydroxybenzene + CO2 (R03247, EC 4.1.1.59). Catalysed by gallate decarboxylase subunit C: ubiD (lp_2945); gallate decarboxylase subunit B: lp_0271; gallate decarboxylase subunit D: lp_0272.
- 1D-chiro-Inositol <=> 1-Keto-D-chiro-inositol. 1D-chiro-Inositol + NAD+ <=> 1-Keto-D-chiro-inositol + NADH + H+ (R09951, EC 1.1.1.369). Catalysed by myo-inositol 2-dehydrogenase / D-chiro-inositol 1-dehydrogenase: lp_3605, iolG, lp_3608, lp_3612.
- scyllo-Inositol <=> 2,4,6/3,5-Pentahydroxycyclohexanone. scyllo-Inositol + NADP+ <=> 2,4,6/3,5-Pentahydroxycyclohexanone + NADPH + H+ (R09954, EC 1.1.1.-). Catalysed by scyllo-inositol 2-dehydrogenase (NADP+): lp_2604.

## Modules complete in this genome
- Pentose phosphate pathway (Pentose phosphate cycle) (M00004)
- Pentose phosphate pathway, oxidative phase, glucose-6P => ribulose-5P (M00006)
- Pentose phosphate pathway, non-oxidative phase, fructose-6P => ribose-5P (M00007)
- Phosphate acetyltransferase-acetate kinase pathway, acetyl-CoA => acetate (M00579)
